Phenylalanine, tyrosine and tryptophan biosynthesis in uncultured Coprococcus sp.
Subsystem of 458253.0 (lanl/friendlyNets), a genome-scale metabolic model of uncultured Coprococcus sp.. It holds 16 reactions and 13 genes.
The model file names no subsystems; reactions are grouped by the subsystem or pathway that their identifiers have in BiGG, VMH, KEGG or MetaCyc, so a group may be only a fragment of its pathway.

reaction | equation | compartment | EC | gene rule | PMID
rxn01682_c0: (1S,2R)-1-C-(indol-3-yl)glycerol 3-phosphate D-glyceraldehyde-3-phosphate-lyase | Indoleglycerol phosphate ⇌ Glyceraldehyde3-phosphate + indol | cytosol | 4.1.2.8, 4.2.1.20 | SCI07352.1 | -
rxn00474_c0: L-serine hydro-lyase (adding indole; L-tryptophan-forming) | L-Serine + indol → L-Tryptophan + H2O | cytosol | 4.2.1.122, 4.2.1.20 | SCI07352.1 | -
rxn01739_c0: ATP:shikimate 3-phosphotransferase | Shikimate + ATP → 3-phosphoshikimate + ADP + H+ | cytosol | 2.7.1.71 | SCH86266.1 or SCH61065.1 | -
rxn02476_c0: Phosphoenolpyruvate:3-phosphoshikimate 5-O-(1-carboxyvinyl)-transferase | Phosphoenolpyruvate + 3-phosphoshikimate ⇌ Phosphate + 5-O--1-Carboxyvinyl-3-phosphoshikimate | cytosol | 2.5.1.19 | SCH77497.1 | -
rxn01255_c0: 5-O-(1-Carboxyvinyl)-3-phosphoshikimate phosphate-lyase (chorismate-forming) | 5-O--1-Carboxyvinyl-3-phosphoshikimate → Phosphate + Chorismate | cytosol | 4.2.3.5 | SCH63417.1 | -
rxn01256_c0: Chorismate pyruvatemutase | Chorismate → Prephenate | cytosol | 5.4.99.5 | SCH62105.1 or SCH61065.1 or SCH62105.1 | -
rxn01268_c0: Prephenate:NAD+ oxidoreductase(decarboxylating) | Prephenate + NAD → p-hydroxyphenylpyruvate + NADH + CO2 | cytosol | 1.3.1.12 | SCH77497.1 or SCH77526.1 | -
rxn01269_c0: Prephenate:NADP+ oxidoreductase(decarboxylating) | NADP + Prephenate → NADPH + CO2 + p-hydroxyphenylpyruvate | cytosol | 1.3.1.13 | SCH77526.1 | -
rxn01000_c0: prephenate hydro-lyase (decarboxylating; phenylpyruvate-forming) | H+ + Prephenate → Phenylpyruvate + H2O + CO2 | cytosol | 4.2.1.51, 4.2.1.91 | SCH62105.1 or SCH61065.1 or SCH62105.1 | -
rxn01740_c0: Shikimate:NADP+ 3-oxidoreductase | NADP + Shikimate ⇌ 3-Dehydroshikimate + NADPH + H+ | cytosol | 1.1.1.25, 1.1.1.282 | SCH60866.1 or SCH62840.1 | -
rxn04662_c0: shikimate:NAD+ 3-oxidoreductase | NAD + Shikimate ⇌ NADH + H+ + 3-Dehydroshikimate | cytosol | 1.1.1.-, 1.1.1.282 | SCH60866.1 or SCH62840.1 | -
rxn01363_c0: L-quinate:NAD+ 3-oxidoreductase | Quinate + NAD ⇌ NADH + H+ + 5-Dehydroquinate | cytosol | 1.1.1.24, 1.1.1.282 | SCH60866.1 or SCH62840.1 | -
rxn02213_c0: 3-Dehydroquinate hydro-lyase | 5-Dehydroquinate → H2O + 3-Dehydroshikimate | cytosol | 4.2.1.10 | SCH60793.1 | -
rxn04661_c0: L-quinate:NADP+ 3-oxidoreductase | NADP + Quinate ⇌ NADPH + H+ + 5-Dehydroquinate | cytosol | 1.1.1.282 | SCH60866.1 or SCH62840.1 | -
rxn01332_c0: Phosphoenolpyruvate:D-erythrose-4-phosphate C-(1-carboxyvinyl)transferase (phosphate hydrolysing, 2-carboxy-2-oxoethyl-forming) | H2O + Phosphoenolpyruvate + D-Erythrose4-phosphate → Phosphate + DAHP | cytosol | 2.5.1.54, 4.1.2.15 | SCI19588.1 and SCH62798.1 | -
rxn02212_c0: 2-Dehydro-3-deoxy-D-arabino-heptonate 7-phosphate phosphate-lyase (cyclyzing) | DAHP → 5-Dehydroquinate + Phosphate | cytosol | 4.2.3.4 | SCH62746.1 | -